A KEGG organism pathway
Organism: Serratia sarumanii (Prokaryotes > Bacteria > Enterobacteria > Serratia)
Genes are placed on KEGG's reference pathway by orthology. The organism may not use every step.
Only part of this genome's gene assignments is listed here. (part 1 of 3)

[Reaction sequence 1]
(1) L-Glutamate <=> L-Glutamyl-tRNA(Glu). tRNA(Glu) + L-Glutamate + ATP <=> L-Glutamyl-tRNA(Glu) + Diphosphate + AMP (R05578, EC 6.1.1.17). Catalysed by glutamyl-tRNA synthetase: gltX (SSARUM_003408).
(2) L-Glutamyl-tRNA(Glu) <=> (S)-4-Amino-5-oxopentanoate. L-Glutamyl-tRNA(Glu) + NADPH + H+ <=> (S)-4-Amino-5-oxopentanoate + tRNA(Glu) + NADP+ (R04109, EC 1.2.1.70). Catalysed by glutamyl-tRNA reductase: hemA (SSARUM_001925).
(3) (S)-4-Amino-5-oxopentanoate <=> 5-Aminolevulinate. 5-Aminolevulinate <=> (S)-4-Amino-5-oxopentanoate (R02272, EC 5.4.3.8). Catalysed by glutamate-1-semialdehyde 2,1-aminomutase: hemL (SSARUM_000711).
(4) 5-Aminolevulinate <=> Porphobilinogen. 2 5-Aminolevulinate <=> Porphobilinogen + 2 H2O (R00036, EC 4.2.1.24). Catalysed by porphobilinogen synthase: hemB (SSARUM_000212).
(5) Porphobilinogen <=> Hydroxymethylbilane. 4 Porphobilinogen + H2O <=> Hydroxymethylbilane + 4 Ammonia (R00084, EC 2.5.1.61). Catalysed by hydroxymethylbilane synthase: hemC (SSARUM_000142).
(6) Hydroxymethylbilane <=> Uroporphyrinogen III. Hydroxymethylbilane <=> Uroporphyrinogen III + H2O (R03165, EC 4.2.1.75). Catalysed by uroporphyrinogen-III synthase: hemD (SSARUM_000141).
(7) Uroporphyrinogen III <=> Coproporphyrinogen III. Uroporphyrinogen III <=> Coproporphyrinogen III + 4 CO2 (R03197, EC 4.1.1.37). Catalysed by uroporphyrinogen decarboxylase: hemE (SSARUM_000257).
(8) Coproporphyrinogen III <=> Protoporphyrinogen IX. Coproporphyrinogen III + Oxygen <=> Protoporphyrinogen IX + 2 CO2 + 2 H2O (R03220, EC 1.3.3.3). Catalysed by coproporphyrinogen III oxidase: hemF (SSARUM_003451). Alternatively: Coproporphyrinogen III + 2 S-Adenosyl-L-methionine <=> Protoporphyrinogen IX + 2 CO2 + 2 L-Methionine + 2 5'-Deoxyadenosine (R06895, EC 1.3.98.3). Catalysed by oxygen-independent coproporphyrinogen III oxidase: hemN (SSARUM_004749).
(9) Protoporphyrinogen IX <=> Protoporphyrin. Protoporphyrinogen IX + 3 Quinone <=> Protoporphyrin + 3 Hydroquinone (R09489, EC 1.3.5.3). Catalysed by menaquinone-dependent protoporphyrinogen oxidase: hemG (SSARUM_000222).
(10) Protoporphyrin <=> Heme. Protoporphyrin + Fe2+ <=> Heme + 2 H+ (R00310, EC 4.98.1.1). Catalysed by protoporphyrin/coproporphyrin ferrochelatase: hemH (SSARUM_001042).

[Reaction sequence 2]
(1) Pyruvate <=> (S)-2-Acetolactate. (S)-2-Acetolactate + CO2 <=> 2 Pyruvate (R00226, EC 2.2.1.6). Catalysed by acetolactate synthase I/II/III large subunit: ilvB (SSARUM_000662), ilvI (SSARUM_000677), alsS (SSARUM_003421), SSARUM_003956, ilvG (SSARUM_004615); acetolactate synthase I/III small subunit: ilvN (SSARUM_000661), ilvN (SSARUM_000678); acetolactate synthase II small subunit: ilvM (SSARUM_004614).
(2) (S)-2-Acetolactate <=> 3-Hydroxy-3-methyl-2-oxobutanoic acid (R05071, EC 1.1.1.86). Catalysed by ketol-acid reductoisomerase: ilvC (SSARUM_004606).
(3) 3-Hydroxy-3-methyl-2-oxobutanoic acid <=> (R)-2,3-Dihydroxy-3-methylbutanoate. (R)-2,3-Dihydroxy-3-methylbutanoate + NADP+ <=> 3-Hydroxy-3-methyl-2-oxobutanoic acid + NADPH + H+ (R04440, EC 1.1.1.86). Catalysed by ketol-acid reductoisomerase: ilvC.
- Alternative to steps 2-3: (S)-2-Acetolactate => (R)-2,3-Dihydroxy-3-methylbutanoate. (R)-2,3-Dihydroxy-3-methylbutanoate + NADP+ <=> (S)-2-Acetolactate + NADPH + H+ (R04439, EC 1.1.1.86). Catalysed by ketol-acid reductoisomerase: ilvC.
(4) (R)-2,3-Dihydroxy-3-methylbutanoate <=> 3-Methyl-2-oxobutanoic acid. (R)-2,3-Dihydroxy-3-methylbutanoate <=> 3-Methyl-2-oxobutanoic acid + H2O (R04441, EC 4.2.1.9). Catalysed by dihydroxy-acid dehydratase: ilvD (SSARUM_004612).
(5) 3-Methyl-2-oxobutanoic acid <=> L-Valine. L-Valine + 2-Oxoglutarate <=> 3-Methyl-2-oxobutanoic acid + L-Glutamate (R01214, EC 2.6.1.42). Catalysed by branched-chain amino acid aminotransferase: SSARUM_004613.
(6) New starting compound: 2-Oxobutanoate <=> (S)-2-Aceto-2-hydroxybutanoate. Pyruvate + 2-Oxobutanoate <=> (S)-2-Aceto-2-hydroxybutanoate + CO2 (R08648, EC 2.2.1.6). Catalysed by acetolactate synthase I/II/III large subunit: ilvB, ilvI, alsS, SSARUM_003956, ilvG; acetolactate synthase I/III small subunit: ilvN; acetolactate synthase II small subunit: ilvM.
(7) (S)-2-Aceto-2-hydroxybutanoate <=> (R)-3-Hydroxy-3-methyl-2-oxopentanoate (R05069, EC 1.1.1.86). Catalysed by ketol-acid reductoisomerase: ilvC.
(8) (R)-3-Hydroxy-3-methyl-2-oxopentanoate <=> (R)-2,3-Dihydroxy-3-methylpentanoate. (R)-2,3-Dihydroxy-3-methylpentanoate + NADP+ <=> (R)-3-Hydroxy-3-methyl-2-oxopentanoate + NADPH + H+ (R05068, EC 1.1.1.86). Catalysed by ketol-acid reductoisomerase: ilvC.
(9) (R)-2,3-Dihydroxy-3-methylpentanoate <=> (S)-3-Methyl-2-oxopentanoic acid. (R)-2,3-Dihydroxy-3-methylpentanoate <=> (S)-3-Methyl-2-oxopentanoic acid + H2O (R05070, EC 4.2.1.9). Catalysed by dihydroxy-acid dehydratase: ilvD.
(10) (S)-3-Methyl-2-oxopentanoic acid <=> L-Isoleucine. L-Isoleucine + 2-Oxoglutarate <=> (S)-3-Methyl-2-oxopentanoic acid + L-Glutamate (R02199, EC 2.6.1.42). Catalysed by branched-chain amino acid aminotransferase: SSARUM_004613.

[Reaction sequence 3]
(1) 5-Phospho-alpha-D-ribose 1-diphosphate <=> 1-(5-Phospho-D-ribosyl)-ATP. 1-(5-Phospho-D-ribosyl)-ATP + Diphosphate <=> ATP + 5-Phospho-alpha-D-ribose 1-diphosphate (R01071, EC 2.4.2.17). Catalysed by ATP phosphoribosyltransferase: hisG (SSARUM_001553).
(2) 1-(5-Phospho-D-ribosyl)-ATP <=> Phosphoribosyl-AMP. 1-(5-Phospho-D-ribosyl)-ATP + H2O <=> Phosphoribosyl-AMP + Diphosphate (R04035, EC 3.6.1.31). Catalysed by phosphoribosyl-AMP cyclohydrolase / phosphoribosyl-ATP pyrophosphohydrolase: hisIE (SSARUM_001546).
(3) Phosphoribosyl-AMP <=> 5-(5-Phospho-D-ribosylaminoformimino)-1-(5-phosphoribosyl)-imidazole-4-carboxamide. Phosphoribosyl-AMP + H2O <=> 5-(5-Phospho-D-ribosylaminoformimino)-1-(5-phosphoribosyl)-imidazole-4-carboxamide (R04037, EC 3.5.4.19). Catalysed by phosphoribosyl-AMP cyclohydrolase / phosphoribosyl-ATP pyrophosphohydrolase: hisIE.
(4) 5-(5-Phospho-D-ribosylaminoformimino)-1-(5-phosphoribosyl)-imidazole-4-carboxamide <=> N-(5'-Phospho-D-1'-ribulosylformimino)-5-amino-1-(5''-phospho-D-ribosyl)-4-imidazolecarboxamide (R04640, EC 5.3.1.16). Catalysed by phosphoribosylformimino-5-aminoimidazole carboxamide ribotide isomerase: hisA (SSARUM_001548).
(5) N-(5'-Phospho-D-1'-ribulosylformimino)-5-amino-1-(5''-phospho-D-ribosyl)-4-imidazolecarboxamide <=> D-erythro-1-(Imidazol-4-yl)glycerol 3-phosphate. N-(5'-Phospho-D-1'-ribulosylformimino)-5-amino-1-(5''-phospho-D-ribosyl)-4-imidazolecarboxamide + L-Glutamine <=> D-erythro-1-(Imidazol-4-yl)glycerol 3-phosphate + 1-(5'-Phosphoribosyl)-5-amino-4-imidazolecarboxamide + L-Glutamate (R04558, EC 4.3.2.10). Catalysed by imidazole glycerol-phosphate synthase subunit HisF: hisF (SSARUM_001547); imidazole glycerol-phosphate synthase subunit HisH: hisH (SSARUM_001549).
(6) D-erythro-1-(Imidazol-4-yl)glycerol 3-phosphate <=> 3-(Imidazol-4-yl)-2-oxopropyl phosphate. D-erythro-1-(Imidazol-4-yl)glycerol 3-phosphate <=> 3-(Imidazol-4-yl)-2-oxopropyl phosphate + H2O (R03457, EC 4.2.1.19). Catalysed by imidazoleglycerol-phosphate dehydratase / histidinol-phosphatase: hisB (SSARUM_001550).
(7) 3-(Imidazol-4-yl)-2-oxopropyl phosphate <=> L-Histidinol phosphate. L-Histidinol phosphate + 2-Oxoglutarate <=> 3-(Imidazol-4-yl)-2-oxopropyl phosphate + L-Glutamate (R03243, EC 2.6.1.9). Catalysed by histidinol-phosphate aminotransferase: hisC (SSARUM_001551).
(8) L-Histidinol phosphate <=> L-Histidinol. L-Histidinol phosphate + H2O <=> L-Histidinol + Orthophosphate (R03013, EC 3.1.3.15). Catalysed by imidazoleglycerol-phosphate dehydratase / histidinol-phosphatase: hisB; histidinol-phosphatase: SSARUM_001564.
(9) L-Histidinol <=> L-Histidinal. L-Histidinol + NAD+ <=> L-Histidinal + NADH + H+ (R03012, EC 1.1.1.23). Catalysed by histidinol dehydrogenase: hisD (SSARUM_001552).
(10) L-Histidinal <=> L-Histidine. L-Histidinal + H2O + NAD+ <=> L-Histidine + NADH + H+ (R01163, EC 1.1.1.23). Catalysed by histidinol dehydrogenase: hisD.

[Reaction sequence 4]
(1) GTP <=> 2,5-Diamino-6-(5-phospho-D-ribosylamino)pyrimidin-4(3H)-one. GTP + 4 H2O <=> Formate + 2,5-Diamino-6-(5-phospho-D-ribosylamino)pyrimidin-4(3H)-one + 2 Orthophosphate (R00425, EC 3.5.4.25). Catalysed by GTP cyclohydrolase II: ribA (SSARUM_002578).
(2) 2,5-Diamino-6-(5-phospho-D-ribosylamino)pyrimidin-4(3H)-one <=> 5-Amino-6-(5'-phosphoribosylamino)uracil. 2,5-Diamino-6-(5-phospho-D-ribosylamino)pyrimidin-4(3H)-one + H2O <=> 5-Amino-6-(5'-phosphoribosylamino)uracil + Ammonia (R03459, EC 3.5.4.26). Catalysed by diaminohydroxyphosphoribosylaminopyrimidine deaminase / 5-amino-6-(5-phosphoribosylamino)uracil reductase: ribD (SSARUM_000955).
(3) 5-Amino-6-(5'-phosphoribosylamino)uracil <=> 5-Amino-6-(5'-phospho-D-ribitylamino)uracil. 5-Amino-6-(5'-phospho-D-ribitylamino)uracil + NADP+ <=> 5-Amino-6-(5'-phosphoribosylamino)uracil + NADPH + H+ (R03458, EC 1.1.1.193). Catalysed by diaminohydroxyphosphoribosylaminopyrimidine deaminase / 5-amino-6-(5-phosphoribosylamino)uracil reductase: ribD.
(4) 5-Amino-6-(5'-phospho-D-ribitylamino)uracil <=> 5-Amino-6-(1-D-ribitylamino)uracil. 5-Amino-6-(5'-phospho-D-ribitylamino)uracil + H2O <=> 5-Amino-6-(1-D-ribitylamino)uracil + Orthophosphate (R07280, EC 3.1.3.104). Catalysed by FMN hydrolase / 5-amino-6-(5-phospho-D-ribitylamino)uracil phosphatase: yigB (SSARUM_000149).
(5) New starting compound: D-Ribulose 5-phosphate <=> L-3,4-Dihydroxybutan-2-one 4-phosphate. D-Ribulose 5-phosphate <=> L-3,4-Dihydroxybutan-2-one 4-phosphate + Formate (R07281, EC 4.1.99.12). Catalysed by 3,4-dihydroxy 2-butanone 4-phosphate synthase: ribB (SSARUM_004107).
(6) 5-Amino-6-(1-D-ribitylamino)uracil + L-3,4-Dihydroxybutan-2-one 4-phosphate <=> 6,7-Dimethyl-8-(D-ribityl)lumazine. 5-Amino-6-(1-D-ribitylamino)uracil + L-3,4-Dihydroxybutan-2-one 4-phosphate <=> 6,7-Dimethyl-8-(D-ribityl)lumazine + 2 H2O + Orthophosphate (R04457, EC 2.5.1.78). Catalysed by 6,7-dimethyl-8-ribityllumazine synthase: ribE (SSARUM_000956).
(7) 6,7-Dimethyl-8-(D-ribityl)lumazine <=> Riboflavin. 2 6,7-Dimethyl-8-(D-ribityl)lumazine <=> Riboflavin + 5-Amino-6-(1-D-ribitylamino)uracil (R00066, EC 2.5.1.9). Catalysed by riboflavin synthase: SSARUM_002117.
(8) Riboflavin <=> FMN. ATP + Riboflavin <=> ADP + FMN (R00549, EC 2.7.1.26). Catalysed by riboflavin kinase / FMN adenylyltransferase: ribF (SSARUM_000631).
(9) FMN <=> FAD. ATP + FMN <=> Diphosphate + FAD (R00161, EC 2.7.7.2). Catalysed by riboflavin kinase / FMN adenylyltransferase: ribF.

[Reaction sequence 5]
(1) Chorismate <=> 4-Hydroxybenzoate. 4-Hydroxybenzoate + Pyruvate <=> Chorismate (R01302, EC 4.1.3.40). Catalysed by chorismate lyase: ubiC (SSARUM_004326).
(2) 4-Hydroxybenzoate + all-trans-Polyprenyl diphosphate <=> 4-Hydroxy-3-polyprenylbenzoate. all-trans-Polyprenyl diphosphate + 4-Hydroxybenzoate <=> 4-Hydroxy-3-polyprenylbenzoate + Diphosphate (R05000, EC 2.5.1.39). Catalysed by 4-hydroxybenzoate polyprenyltransferase: ubiA (SSARUM_004325).
(3) 4-Hydroxy-3-polyprenylbenzoate <=> 2-Polyprenylphenol. 2-Polyprenylphenol + CO2 <=> 4-Hydroxy-3-polyprenylbenzoate (R04985, EC 4.1.1.98). Catalysed by 4-hydroxy-3-polyprenylbenzoate decarboxylase: ubiD (SSARUM_000215); flavin prenyltransferase: SSARUM_003309.
(4) 2-Polyprenylphenol <=> 2-Polyprenyl-6-hydroxyphenol. 2-Polyprenylphenol + NADPH + H+ + Oxygen <=> 2-Polyprenyl-6-hydroxyphenol + NADP+ + H2O (R08768, EC 1.14.13.240). Catalysed by 2-polyprenylphenol 6-hydroxylase: ubiI (SSARUM_003915).
(5) 2-Polyprenyl-6-hydroxyphenol <=> 2-Polyprenyl-6-methoxyphenol. 2-Polyprenyl-6-hydroxyphenol + S-Adenosyl-L-methionine <=> 2-Polyprenyl-6-methoxyphenol + S-Adenosyl-L-homocysteine (R08769, EC 2.1.1.222). Catalysed by 2-polyprenyl-6-hydroxyphenyl methylase / 3-demethylubiquinone-9 3-methyltransferase: ubiG (SSARUM_003248).
(6) 2-Polyprenyl-6-methoxyphenol <=> 2-Methoxy-6-all-trans-polyprenyl-1,4-benzoquinol. 2-Polyprenyl-6-methoxyphenol + Oxygen <=> 2-Methoxy-6-all-trans-polyprenyl-1,4-benzoquinol + H2O (R12658, EC 1.14.13.-). Catalysed by 2-octaprenyl-6-methoxyphenol hydroxylase: ubiH (SSARUM_003916).
(7) 2-Methoxy-6-all-trans-polyprenyl-1,4-benzoquinol <=> 5-Methoxy-2-methyl-3-(all-trans-polyprenyl)benzene-1,4-diol. S-Adenosyl-L-methionine + 2-Methoxy-6-all-trans-polyprenyl-1,4-benzoquinol <=> S-Adenosyl-L-homocysteine + 5-Methoxy-2-methyl-3-(all-trans-polyprenyl)benzene-1,4-diol (R09737, EC 2.1.1.201). Catalysed by demethylmenaquinone methyltransferase / 2-methoxy-6-polyprenyl-1,4-benzoquinol methylase: ubiE (SSARUM_000205).
(8) 5-Methoxy-2-methyl-3-(all-trans-polyprenyl)benzene-1,4-diol <=> 3-Demethylubiquinol. 5-Methoxy-2-methyl-3-(all-trans-polyprenyl)benzene-1,4-diol + Reduced acceptor + Oxygen <=> 3-Demethylubiquinol + Acceptor + H2O (R12067, EC 1.14.99.60). Catalysed by 3-demethoxyubiquinol 3-hydroxylase: ubiF (SSARUM_001125).
(9) 3-Demethylubiquinol <=> Ubiquinol. S-Adenosyl-L-methionine + 3-Demethylubiquinol <=> S-Adenosyl-L-homocysteine + Ubiquinol (R12657, EC 2.1.1.64). Catalysed by 2-polyprenyl-6-hydroxyphenyl methylase / 3-demethylubiquinone-9 3-methyltransferase: ubiG.

[Reaction sequence 6]
(1) L-Glutamyl-tRNA(Glu) <=> (S)-4-Amino-5-oxopentanoate. Reaction R04109 (hemA), as in step 2 of reaction sequence 1.
(2) (S)-4-Amino-5-oxopentanoate <=> 5-Aminolevulinate. Reaction R02272 (hemL), as in step 3 of reaction sequence 1.
(3) 5-Aminolevulinate <=> Porphobilinogen. Reaction R00036 (hemB), as in step 4 of reaction sequence 1.
(4) Porphobilinogen <=> Hydroxymethylbilane. Reaction R00084 (hemC), as in step 5 of reaction sequence 1.
(5) Hydroxymethylbilane <=> Uroporphyrinogen III. Reaction R03165 (hemD), as in step 6 of reaction sequence 1.
(6) Uroporphyrinogen III <=> Precorrin 2. 2 S-Adenosyl-L-methionine + Uroporphyrinogen III <=> 2 S-Adenosyl-L-homocysteine + Precorrin 2 (R03194, EC 2.1.1.107). Catalysed by uroporphyrin-III C-methyltransferase / precorrin-2 dehydrogenase / sirohydrochlorin ferrochelatase: cysG (SSARUM_000739), cysG (SSARUM_004459); uroporphyrin-III C-methyltransferase: hemX (SSARUM_000140).
(7) Precorrin 2 <=> Sirohydrochlorin. Precorrin 2 + NAD+ <=> Sirohydrochlorin + NADH + H+ (R03947, EC 1.3.1.76). Catalysed by uroporphyrin-III C-methyltransferase / precorrin-2 dehydrogenase / sirohydrochlorin ferrochelatase: cysG.
(8) Sirohydrochlorin <=> Siroheme. Siroheme + 2 H+ <=> Fe2+ + Sirohydrochlorin (R02864, EC 4.99.1.4). Catalysed by uroporphyrin-III C-methyltransferase / precorrin-2 dehydrogenase / sirohydrochlorin ferrochelatase: cysG.

[Reaction sequence 7]
(1) Phosphoenolpyruvate + D-Erythrose 4-phosphate <=> 2-Dehydro-3-deoxy-D-arabino-heptonate 7-phosphate. Phosphoenolpyruvate + D-Erythrose 4-phosphate + H2O <=> 2-Dehydro-3-deoxy-D-arabino-heptonate 7-phosphate + Orthophosphate (R01826, EC 2.5.1.54). Catalysed by 3-deoxy-7-phosphoheptulonate synthase: SSARUM_000792, aroG (SSARUM_001202), SSARUM_002095.
(2) 2-Dehydro-3-deoxy-D-arabino-heptonate 7-phosphate <=> 3-Dehydroquinate. 2-Dehydro-3-deoxy-D-arabino-heptonate 7-phosphate <=> 3-Dehydroquinate + Orthophosphate (R03083, EC 4.2.3.4). Catalysed by 3-dehydroquinate synthase: aroB (SSARUM_004465).
(3) 3-Dehydroquinate <=> 3-Dehydroshikimate. 3-Dehydroquinate <=> 3-Dehydroshikimate + H2O (R03084, EC 4.2.1.10). Catalysed by 3-dehydroquinate dehydratase II: aroQ (SSARUM_004281).
(4) 3-Dehydroshikimate <=> Shikimate. Shikimate + NADP+ <=> 3-Dehydroshikimate + NADPH + H+ (R02413, EC 1.1.1.25). Catalysed by shikimate dehydrogenase: aroE (SSARUM_004370).
(5) Shikimate <=> Shikimate 3-phosphate. ATP + Shikimate <=> ADP + Shikimate 3-phosphate (R02412, EC 2.7.1.71). Catalysed by shikimate kinase: aroL (SSARUM_000912), aroK (SSARUM_004466).
(6) Shikimate 3-phosphate <=> 5-O-(1-Carboxyvinyl)-3-phosphoshikimate. Phosphoenolpyruvate + Shikimate 3-phosphate <=> Orthophosphate + 5-O-(1-Carboxyvinyl)-3-phosphoshikimate (R03460, EC 2.5.1.19). Catalysed by 3-phosphoshikimate 1-carboxyvinyltransferase: aroA (SSARUM_001659).
(7) 5-O-(1-Carboxyvinyl)-3-phosphoshikimate <=> Chorismate. 5-O-(1-Carboxyvinyl)-3-phosphoshikimate <=> Chorismate + Orthophosphate (R01714, EC 4.2.3.5). Catalysed by chorismate synthase: aroC (SSARUM_003348).

[Reaction sequence 8]
(1) Acetyl-CoA + Oxaloacetate <=> Citrate. Citrate + CoA <=> Acetyl-CoA + H2O + Oxaloacetate (R00351, EC 2.3.3.1, 2.3.3.5). Catalysed by citrate synthase: SSARUM_001169; 2-methylcitrate synthase: prpC (SSARUM_001396).
(2) Citrate <=> cis-Aconitate. Citrate <=> cis-Aconitate + H2O (R01325, EC 4.2.1.3). Catalysed by aconitate hydratase 2 / 2-methylisocitrate dehydratase: acnB (SSARUM_004005); aconitate hydratase A / 2-methylisocitrate dehydratase: acnA (SSARUM_002579).
(3) cis-Aconitate <=> Isocitrate. Isocitrate <=> cis-Aconitate + H2O (R01900, EC 4.2.1.3). Catalysed by aconitate hydratase 2 / 2-methylisocitrate dehydratase: acnB; aconitate hydratase A / 2-methylisocitrate dehydratase: acnA.
(4) Isocitrate <=> Glyoxylate. Isocitrate <=> Succinate + Glyoxylate (R00479, EC 4.1.3.1). Catalysed by isocitrate/methylisocitrate lyase: aceA (SSARUM_004360).
(5) Acetyl-CoA + Glyoxylate <=> (S)-Malate. (S)-Malate + CoA <=> Acetyl-CoA + H2O + Glyoxylate (R00472, EC 2.3.3.9). Catalysed by malate synthase: aceB (SSARUM_004361).
(6) (S)-Malate <=> Oxaloacetate. (S)-Malate + NAD+ <=> Oxaloacetate + NADH + H+ (R00342, EC 1.1.1.37). Catalysed by malate dehydrogenase: mdh (SSARUM_000364).

[Reaction sequence 9]
(1) L-Aspartate <=> 4-Phospho-L-aspartate. ATP + L-Aspartate <=> ADP + 4-Phospho-L-aspartate (R00480, EC 2.7.2.4). Catalysed by aspartate kinase: lysC (SSARUM_004342); bifunctional aspartokinase / homoserine dehydrogenase 1: thrA (SSARUM_000617); bifunctional aspartokinase / homoserine dehydrogenase 2: SSARUM_004645.
(2) 4-Phospho-L-aspartate <=> L-Aspartate 4-semialdehyde. L-Aspartate 4-semialdehyde + Orthophosphate + NADP+ <=> 4-Phospho-L-aspartate + NADPH + H+ (R02291, EC 1.2.1.11). Catalysed by aspartate-semialdehyde dehydrogenase: asd (SSARUM_004514).
(3) L-Aspartate 4-semialdehyde <=> L-Homoserine. L-Homoserine + NAD+ <=> L-Aspartate 4-semialdehyde + NADH + H+ (R01773, EC 1.1.1.3). Catalysed by bifunctional aspartokinase / homoserine dehydrogenase 1: thrA; bifunctional aspartokinase / homoserine dehydrogenase 2: SSARUM_004645. Alternatively: L-Homoserine + NADP+ <=> L-Aspartate 4-semialdehyde + NADPH + H+ (R01775, EC 1.1.1.3). Catalysed by bifunctional aspartokinase / homoserine dehydrogenase 1: thrA; bifunctional aspartokinase / homoserine dehydrogenase 2: SSARUM_004645.
(4) L-Homoserine <=> O-Phospho-L-homoserine. ATP + L-Homoserine <=> ADP + O-Phospho-L-homoserine (R01771, EC 2.7.1.39). Catalysed by homoserine kinase: thrB (SSARUM_000618).
(5) O-Phospho-L-homoserine <=> L-Threonine. O-Phospho-L-homoserine + H2O <=> L-Threonine + Orthophosphate (R01466, EC 4.2.3.1). Catalysed by threonine synthase: thrC (SSARUM_000619).

[Reaction sequence 10]
(1) L-Valine <=> 3-Methyl-2-oxobutanoic acid. Reaction R01214 (SSARUM_004613), as in step 5 of reaction sequence 2.
(2) 3-Methyl-2-oxobutanoic acid <=> 2-Dehydropantoate. 5,10-Methylenetetrahydrofolate + 3-Methyl-2-oxobutanoic acid + H2O <=> Tetrahydrofolate + 2-Dehydropantoate (R01226, EC 2.1.2.11). Catalysed by 3-methyl-2-oxobutanoate hydroxymethyltransferase: panB (SSARUM_003992).
(3) 2-Dehydropantoate <=> (R)-Pantoate. (R)-Pantoate + NADP+ <=> 2-Dehydropantoate + NADPH + H+ (R02472, EC 1.1.1.169). Catalysed by 2-dehydropantoate 2-reductase: panE (SSARUM_000968).
(4) New starting compound: L-Aspartate <=> beta-Alanine. L-Aspartate <=> beta-Alanine + CO2 (R00489, EC 4.1.1.11). Catalysed by aspartate 1-decarboxylase: panD (SSARUM_003994).
(5) (R)-Pantoate + beta-Alanine <=> Pantothenate. ATP + (R)-Pantoate + beta-Alanine <=> AMP + Diphosphate + Pantothenate (R02473, EC 6.3.2.1). Catalysed by pantoate--beta-alanine ligase: panC (SSARUM_003993).

[Reaction sequence 11]
(1) 3-Methyl-2-oxobutanoic acid + Acetyl-CoA <=> alpha-Isopropylmalate. alpha-Isopropylmalate + CoA <=> Acetyl-CoA + 3-Methyl-2-oxobutanoic acid + H2O (R01213, EC 2.3.3.13). Catalysed by 2-isopropylmalate synthase: leuA (SSARUM_000674), leuA (SSARUM_001802).
(2) alpha-Isopropylmalate <=> (2R,3S)-3-Isopropylmalate. alpha-Isopropylmalate <=> 2-Isopropylmaleate + H2O (R03968, EC 4.2.1.33). Catalysed by 3-isopropylmalate/(R)-2-methylmalate dehydratase large subunit: leuC (SSARUM_000672); 3-isopropylmalate/(R)-2-methylmalate dehydratase small subunit: leuD (SSARUM_000671). Then: (2R,3S)-3-Isopropylmalate <=> 2-Isopropylmaleate + H2O (R04001, EC 4.2.1.33). Catalysed by 3-isopropylmalate/(R)-2-methylmalate dehydratase large subunit: leuC; 3-isopropylmalate/(R)-2-methylmalate dehydratase small subunit: leuD.
(3) (2R,3S)-3-Isopropylmalate => 4-Methyl-2-oxopentanoate. (2R,3S)-3-Isopropylmalate + NAD+ <=> (2S)-2-Isopropyl-3-oxosuccinate + NADH + H+ (R04426, EC 1.1.1.85). Catalysed by 3-isopropylmalate dehydrogenase: leuB (SSARUM_000673). Then: 4-Methyl-2-oxopentanoate + CO2 <=> (2S)-2-Isopropyl-3-oxosuccinate (R01652). Non-enzymatic.

[Reaction sequence 12]
(1) D-Glucose 1-phosphate <=> dTDP-glucose. dTTP + D-Glucose 1-phosphate <=> Diphosphate + dTDP-glucose (R02328, EC 2.7.7.24). Catalysed by glucose-1-phosphate thymidylyltransferase: rfbA (SSARUM_000127).
(2) dTDP-glucose <=> dTDP-4-oxo-6-deoxy-D-glucose. dTDP-glucose <=> dTDP-4-oxo-6-deoxy-D-glucose + H2O (R06513, EC 4.2.1.46). Catalysed by dTDP-glucose 4,6-dehydratase: rffG (SSARUM_000126).
(3) dTDP-4-oxo-6-deoxy-D-glucose <=> dTDP-4-dehydro-beta-L-rhamnose (R06514, EC 5.1.3.13). Catalysed by dTDP-4-dehydrorhamnose 3,5-epimerase: rfbC (SSARUM_001536).
(4) dTDP-4-dehydro-beta-L-rhamnose <=> dTDP-L-rhamnose. dTDP-L-rhamnose + NADP+ <=> dTDP-4-dehydro-beta-L-rhamnose + NADPH + H+ (R02777, EC 1.1.1.133). Catalysed by dTDP-4-dehydrorhamnose reductase: rfbD (SSARUM_001537).

[Reaction sequence 13]
(1) Chorismate <=> Prephenate (R01715, EC 5.4.99.5). Catalysed by chorismate mutase: SSARUM_002001; chorismate mutase / prephenate dehydratase: pheA (SSARUM_000794); chorismate mutase / prephenate dehydrogenase: tyrA (SSARUM_000793).
(2) Prephenate <=> Phenylpyruvate. Prephenate <=> Phenylpyruvate + H2O + CO2 (R01373, EC 4.2.1.51, 4.2.1.91). Catalysed by cyclohexadienyl dehydratase: SSARUM_004312; chorismate mutase / prephenate dehydratase: pheA.
(3) Phenylpyruvate <=> L-Phenylalanine. L-Phenylalanine + 2-Oxoglutarate <=> Phenylpyruvate + L-Glutamate (R00694, EC 2.6.1.1, 2.6.1.57, 2.6.1.9). Catalysed by aspartate aminotransferase: SSARUM_001681; histidinol-phosphate aminotransferase: hisC; aromatic-amino-acid transaminase: SSARUM_003001, SSARUM_004310.

[Reaction sequence 14]
(1) L-Serine <=> O-Acetyl-L-serine. L-Serine + Acetyl-CoA <=> O-Acetyl-L-serine + CoA (R00586, EC 2.3.1.30). Catalysed by serine O-acetyltransferase: cysE (SSARUM_004675).
(2) O-Acetyl-L-serine + Hydrogen sulfide <=> L-Cysteine. O-Acetyl-L-serine + Hydrogen sulfide <=> L-Cysteine + Acetate (R00897, EC 2.5.1.47). Catalysed by cysteine synthase: cysK (SSARUM_003434).

[Reaction sequence 15]
(1) Chorismate <=> Isochorismate (R01717, EC 5.4.4.2). Catalysed by isochorismate synthase: SSARUM_000284, SSARUM_003084.
(2) Isochorismate <=> 2-Succinyl-5-enolpyruvyl-6-hydroxy-3-cyclohexene-1-carboxylate. Isochorismate + 2-Oxoglutarate <=> 2-Succinyl-5-enolpyruvyl-6-hydroxy-3-cyclohexene-1-carboxylate + CO2 (R08165, EC 2.2.1.9). Catalysed by 2-succinyl-5-enolpyruvyl-6-hydroxy-3-cyclohexene-1-carboxylate synthase: menD (SSARUM_003262).
(3) 2-Succinyl-5-enolpyruvyl-6-hydroxy-3-cyclohexene-1-carboxylate <=> (1R,6R)-6-Hydroxy-2-succinylcyclohexa-2,4-diene-1-carboxylate. 2-Succinyl-5-enolpyruvyl-6-hydroxy-3-cyclohexene-1-carboxylate <=> (1R,6R)-6-Hydroxy-2-succinylcyclohexa-2,4-diene-1-carboxylate + Pyruvate (R08166, EC 4.2.99.20). Catalysed by 2-succinyl-6-hydroxy-2,4-cyclohexadiene-1-carboxylate synthase: menH (SSARUM_003261).
(4) (1R,6R)-6-Hydroxy-2-succinylcyclohexa-2,4-diene-1-carboxylate <=> 2-Succinylbenzoate. 2-Succinylbenzoate + H2O <=> (1R,6R)-6-Hydroxy-2-succinylcyclohexa-2,4-diene-1-carboxylate (R04031, EC 4.2.1.113). Catalysed by o-succinylbenzoate synthase: menC (SSARUM_003259).
(5) 2-Succinylbenzoate <=> 2-Succinylbenzoyl-CoA. ATP + 2-Succinylbenzoate + CoA <=> AMP + Diphosphate + 2-Succinylbenzoyl-CoA (R04030, EC 6.2.1.26). Catalysed by o-succinylbenzoate---CoA ligase: menE (SSARUM_003258).
(6) 2-Succinylbenzoyl-CoA <=> 1,4-Dihydroxy-2-naphthoyl-CoA. 2-Succinylbenzoyl-CoA <=> 1,4-Dihydroxy-2-naphthoyl-CoA + H2O (R07263, EC 4.1.3.36). Catalysed by naphthoate synthase: menB (SSARUM_003260).
(7) 1,4-Dihydroxy-2-naphthoyl-CoA <=> 1,4-Dihydroxy-2-naphthoate. 1,4-Dihydroxy-2-naphthoyl-CoA + H2O <=> 1,4-Dihydroxy-2-naphthoate + CoA (R07262, EC 3.1.2.28). Catalysed by 1,4-dihydroxy-2-naphthoyl-CoA hydrolase: menI (SSARUM_002101).
(8) 1,4-Dihydroxy-2-naphthoate + all-trans-Polyprenyl diphosphate <=> Demethylmenaquinol. all-trans-Polyprenyl diphosphate + 1,4-Dihydroxy-2-naphthoate <=> Demethylmenaquinol + Diphosphate + CO2 (R10757, EC 2.5.1.74). Catalysed by 1,4-dihydroxy-2-naphthoate polyprenyltransferase: SSARUM_004654.
(9) Demethylmenaquinol <=> Menaquinol. Demethylmenaquinol + S-Adenosyl-L-methionine <=> Menaquinol + S-Adenosyl-L-homocysteine (R09736, EC 2.1.1.163). Catalysed by demethylmenaquinone methyltransferase / 2-methoxy-6-polyprenyl-1,4-benzoquinol methylase: ubiE.

[Reaction sequence 16 (genes listed for only part of it)]
(1) D-Glyceraldehyde 3-phosphate + Pyruvate <=> 1-Deoxy-D-xylulose 5-phosphate. Pyruvate + D-Glyceraldehyde 3-phosphate <=> 1-Deoxy-D-xylulose 5-phosphate + CO2 (R05636, EC 2.2.1.7). Catalysed by 1-deoxy-D-xylulose-5-phosphate synthase: dxs (SSARUM_000961).
(2) 1-Deoxy-D-xylulose 5-phosphate <=> 2-C-Methyl-D-erythritol 4-phosphate. 2-C-Methyl-D-erythritol 4-phosphate + NADP+ <=> 1-Deoxy-D-xylulose 5-phosphate + NADPH + H+ (R05688, EC 1.1.1.267). Catalysed by 1-deoxy-D-xylulose-5-phosphate reductoisomerase: ispC (SSARUM_003768).
(3) 2-C-Methyl-D-erythritol 4-phosphate <=> 4-(Cytidine 5'-diphospho)-2-C-methyl-D-erythritol. 2-C-Methyl-D-erythritol 4-phosphate + CTP <=> 4-(Cytidine 5'-diphospho)-2-C-methyl-D-erythritol + Diphosphate (R05633, EC 2.7.7.60). Catalysed by 2-C-methyl-D-erythritol 4-phosphate cytidylyltransferase: ispD (SSARUM_000748).
(4) 4-(Cytidine 5'-diphospho)-2-C-methyl-D-erythritol <=> 2-Phospho-4-(cytidine 5'-diphospho)-2-C-methyl-D-erythritol. 4-(Cytidine 5'-diphospho)-2-C-methyl-D-erythritol + ATP <=> 2-Phospho-4-(cytidine 5'-diphospho)-2-C-methyl-D-erythritol + ADP (R05634, EC 2.7.1.148). Catalysed by 4-diphosphocytidyl-2-C-methyl-D-erythritol kinase: ispE (SSARUM_001923).
(5) 2-Phospho-4-(cytidine 5'-diphospho)-2-C-methyl-D-erythritol <=> 2-C-Methyl-D-erythritol 2,4-cyclodiphosphate. 2-Phospho-4-(cytidine 5'-diphospho)-2-C-methyl-D-erythritol <=> 2-C-Methyl-D-erythritol 2,4-cyclodiphosphate + CMP (R05637, EC 4.6.1.12). Catalysed by 2-C-methyl-D-erythritol 2,4-cyclodiphosphate synthase: ispF (SSARUM_000749).
(6) 2-C-Methyl-D-erythritol 2,4-cyclodiphosphate <=> 1-Hydroxy-2-methyl-2-butenyl 4-diphosphate. 2-C-Methyl-D-erythritol 2,4-cyclodiphosphate + 2 Reduced ferredoxin <=> 1-Hydroxy-2-methyl-2-butenyl 4-diphosphate + H2O + 2 Oxidized ferredoxin (R08689, EC 1.17.7.1). Catalysed by (E)-4-hydroxy-3-methylbut-2-enyl-diphosphate synthase: ispG (SSARUM_003600). Alternatively: 1-Hydroxy-2-methyl-2-butenyl 4-diphosphate + H2O + Oxidized flavodoxin <=> 2-C-Methyl-D-erythritol 2,4-cyclodiphosphate + Reduced flavodoxin (R10859, EC 1.17.7.3). Catalysed by (E)-4-hydroxy-3-methylbut-2-enyl-diphosphate synthase: ispG.
(7) 1-Hydroxy-2-methyl-2-butenyl 4-diphosphate <=> Isopentenyl diphosphate. 1-Hydroxy-2-methyl-2-butenyl 4-diphosphate + 2 Reduced ferredoxin + 2 H+ <=> Isopentenyl diphosphate + 2 Oxidized ferredoxin + H2O (R05884, EC 1.17.7.4). Catalysed by 4-hydroxy-3-methylbut-2-en-1-yl diphosphate reductase: ispH (SSARUM_000635).
(8) Isopentenyl diphosphate <=> Dimethylallyl diphosphate. Reaction R01123.

[Reaction sequence 17]
(1) Chorismate <=> 4-Hydroxybenzoate. Reaction R01302 (ubiC), as in step 1 of reaction sequence 5.
(2) 4-Hydroxybenzoate + all-trans-Polyprenyl diphosphate <=> 4-Hydroxy-3-polyprenylbenzoate. Reaction R05000 (ubiA), as in step 2 of reaction sequence 5.
(3) 4-Hydroxy-3-polyprenylbenzoate <=> 2-Polyprenylphenol. Reaction R04985 (ubiD, SSARUM_003309), as in step 3 of reaction sequence 5.
(4) 2-Polyprenylphenol <=> 2-Polyprenyl-6-hydroxyphenol. 2-Polyprenylphenol + Prephenate + Acceptor <=> 2-Polyprenyl-6-hydroxyphenol + Phenylpyruvate + CO2 + Reduced acceptor (R13439, EC 1.97.1.15). Catalysed by 2-(all-trans-polyprenyl)phenol 6-hydroxylase (prephenate) UbiU: SSARUM_000401; 2-(all-trans-polyprenyl)phenol 6-hydroxylase (prephenate) UbiV: SSARUM_000400.
(5) 2-Polyprenyl-6-hydroxyphenol <=> 2-Polyprenyl-6-methoxyphenol. Reaction R08769 (ubiG), as in step 5 of reaction sequence 5.

This pathway is Biosynthesis of secondary metabolites - Serratia sarumanii.
KEGG pathway ssar01110
Class: Pathway map
